bg11-EX_photon_e478.046-treatment_6h_39Context_Model (extrevaro/e-merlin): Alanine and Aspartate Metabolism
Organism: an organism or community that the file does not name
4 reactions and 5 genes.
The model file names no subsystems; reactions are grouped by the subsystem or pathway that their identifiers have in BiGG, VMH, KEGG or MetaCyc, so a group may be only a fragment of its pathway.

- L-Alanine ⇌ D-Alanine in the cytosol. Alanine racemase (EC 5.1.1.1), encoded by SGL_RS15085.
- H2O + L-Asparagine → L-Aspartate + Ammonium in the cytosol. L-asparaginase (EC 3.5.1.1, 3.5.1.38, 3.5.5.4), encoded by SGL_RS11775 or SGL_RS15655.
- H2O + ATP C10H12N5O13P3 + L-Aspartate + L-Glutamine → H+ + Diphosphate + L-Glutamate + AMP C10H12N5O7P + L-Asparagine in the cytosol. Asparagine synthase (glutamine-hydrolysing) (EC 6.3.5.4), no gene assigned.
- L-Aspartate + 2-Oxoglutarate ⇌ L-Glutamate + Oxaloacetate in the cytosol. Aspartate transaminase (EC 2.6.1.1), encoded by SGL_RS13785 or SGL_RS16530.

Genes: SGL_RS11775, SGL_RS15655, SGL_RS15085, SGL_RS13785, SGL_RS16530